One subsystem of AGORA 1.03 Prevotella buccae ATCC 33574, a genome-scale metabolic model of Prevotella buccae ATCC 33574: 6 reactions and 2 genes.

reaction | equation | compartment | EC | gene rule | PMID
L,L-diaminopimelate aminotransferase | LL-2,6-Diaminoheptanedioate + 2-Oxoglutarate <-> L-glutamate(1-) + H2O + H+ + 2,3,4,5-Tetrahydrodipicolinate | cytosol | - | - | -
Dihydrodipicolinate reductase (NADPH), reversible | 2,3-Dihydrodipicolinate + H+ + NADPH <-> NADP+ + 2,3,4,5-Tetrahydrodipicolinate | cytosol | - | - | -
Lysine biosynthesis AAA pathway 2/AcetylCoA to Lysine | N2-Acetyl-L-aminoadipyl-delta-phosphate + NADPH -> N2-Acetyl-L-aminoadipate semialdehyde + NADP+ + phosphate | cytosol | - | g.3531.peg.2296 | -
diaminopimelate epimerase | LL-2,6-Diaminoheptanedioate <-> meso-2,6-Diaminoheptanedioate | cytosol | 5.1.1.7 | - | -
diaminopimelate decarboxylase | meso-2,6-Diaminoheptanedioate + H+ -> CO2 + L-lysinium(1+) | cytosol | 4.1.1.20 | g.3531.peg.1047 | -
L-2-Amino-6-oxopimelate conversion to 2,3,4,5-Tetrahydrodipicolinate (spontaneous) | L-2-Amino-6-oxopimelate -> H2O + H+ + 2,3,4,5-Tetrahydrodipicolinate | cytosol | - | unknown gene | -

Genes: g.3531.peg.2296, g.3531.peg.1047

Subsystem: Lysine metabolism